One subsystem of Mycobacterium tuberculosis H37Rv (matthiaskoenig/cy3sbml), a genome-scale metabolic model of Mycobacterium tuberculosis H37Rv: 20 reactions and 31 genes.

1. Pyruvate carboxylase, EC 6.4.1.1
   ATP + Bicarbonate + Pyruvate → ADP + H+ + Oxaloacetate + Phosphate  (cytosol)
   Genes: dut [Rv2697c] or pca [Rv2967c]

2. Phosphoenolpyruvate carboxykinase, EC 4.1.1.49
   ATP + Oxaloacetate ⇌ ADP + CO2 + Phosphoenolpyruvate  (cytosol)
   Genes: pckA [Rv0211]

3. Malate dehydrogenase, EC 1.1.1.299, 1.1.1.37
   L-Malate + NAD+ ⇌ H+ + NADH + Oxaloacetate  (cytosol)
   Genes: mdh [Rv1240]

4. Citrate synthase, EC 2.3.3.1, 2.3.3.16, 2.3.3.3
   Acetyl-CoA + H2O + Oxaloacetate → Citrate + CoA + H+  (cytosol)
   Genes: prpC [Rv1131] or citA [Rv0889c] or gltA2 [Rv0896]

5. Citrate lyase, EC 4.1.3.6
   Citrate ⇌ Acetate + Oxaloacetate  (cytosol)
   Genes: citE [Rv2498c] or Rv2075c

6. Citrate lyase, EC 4.1.3.6
   Citrate → Acetate + Oxaloacetate  (cytosol) Closed in the default model.

7. Aconitase, EC 4.2.1.3
   Citrate ⇌ Isocitrate  (cytosol)
   Genes: acn [Rv1475c]

8. Isocitrate dehydrogenase (NADP), EC 1.1.1.42
   Isocitrate + NADP+ → 2-Oxoglutarate + CO2 + NADPH  (cytosol)
   Genes: icd1 [Rv3339c] or icd2 [Rv0066c]

9. 2 oxoglutarate decarboxylase, EC 4.1.1.71
   2-Oxoglutarate + H+ → CO2 + Succinic semialdehyde  (cytosol)
   Genes: Rv1248c

10. Oxoglutarate dehydrogenase (dihydrolipoamide S-succinyltransferase), EC 2.3.1.61
   CoA + S Succinyldihydrolipoamide → Dihydrolipoamide + Succinyl-CoA  (cytosol)
   Genes: dlaT [Rv2215]

11. Pyruvate dehydrogenase (dihydrolipoamide dehydrogenase) reversible, EC 1.8.1, 1.8.1.4
   Dihydrolipoamide + NAD+ ⇌ H+ + Lipoamide + NADH  (cytosol)
   Genes: lpdA [Rv3303c] and Rv0794c

12. Pyruvate dehydrogenase (dihydrolipoamide dehydrogenase) reversible, EC 1.8.1, 1.8.1.4
   Dihydrolipoamide + NAD+ → H+ + Lipoamide + NADH  (cytosol)
   Genes: lpdC [Rv0462] or Rv0843

13. Succinyl-CoA synthetase (ADP-forming), EC 6.2.1.5
   ATP + CoA + Succinate ⇌ ADP + Phosphate + Succinyl-CoA  (cytosol)
   Genes: sucC [Rv0951] and sucD [Rv0952]

14. Succinate dehydrogenase, EC 1.3.5.1
   FAD + Succinate → FADH2 + Fumarate  (cytosol)
   Genes: (sdhC [Rv3316] and Rv0248c and sdhD [Rv3317] and sdhA [Rv3318]) or (sdhC [Rv3316] and sdhB [Rv3319] and sdhD [Rv3317] and sdhA [Rv3318]) or (Rv0247c and sdhD [Rv3317] and sdhC [Rv3316] and sdhA [Rv3318])

15. Fumarase, EC 4.2.1.2
   Fumarate + H2O ⇌ L-Malate  (cytosol)
   Genes: fum [Rv1098c]

16. FRD5, EC 1.3.99.1
   Fumarate + Menaquinol 6 ⇌ Menaquinone 6 + Succinate  (cytosol)
   Genes: frdB [Rv1553] and frdD [Rv1555] and frdA [Rv1552] and frdC [Rv1554]

17. Propanoyl-CoA: succinate CoA-transferase, EC 2.8.3.1
   Propanoyl-CoA + Succinate → Propionate (n-C3:0) + Succinyl-CoA  (cytosol)

18. Fumarate reductase, EC 1.3.99.1
   2-Demethylmenaquinol 8 + Fumarate → 2-Demethylmenaquinone 8 + Succinate  (cytosol)
   Genes: (sdhC [Rv3316] and Rv0248c and sdhD [Rv3317] and sdhA [Rv3318]) or (sdhC [Rv3316] and sdhB [Rv3319] and sdhD [Rv3317] and sdhA [Rv3318]) or (Rv0247c and sdhD [Rv3317] and sdhC [Rv3316] and sdhA [Rv3318])

19. Fumarate reductase
   Fumarate + Menaquinol 8 → Menaquinone 8 + Succinate  (cytosol)
   Genes: (sdhC [Rv3316] and Rv0248c and sdhD [Rv3317] and sdhA [Rv3318]) or (sdhC [Rv3316] and sdhB [Rv3319] and sdhD [Rv3317] and sdhA [Rv3318]) or (Rv0247c and sdhD [Rv3317] and sdhC [Rv3316] and sdhA [Rv3318])

20. FRD, EC 1.3.5.1
   FADH2 + Fumarate → FAD + Succinate  (cytosol)
   Genes: frdB [Rv1553] and frdD [Rv1555] and frdA [Rv1552] and frdC [Rv1554]

Subsystem: Citric Acid Cycle